Pathway: Vitamin B6 metabolism - Bacillus sp. WR11
KEGG pathway bawr00750
Organism: Bacillus sp. WR11 (Prokaryotes > Bacteria > Bacilli > Bacillus)
Derived from the reference map by orthology, which does not show that the pathway is active here.
Only part of this genome's gene assignments is listed here.
Class: Metabolism > Metabolism of cofactors and vitamins

## Reactions
  2-Oxo-3-hydroxy-4-phosphobutanoate <=> O-Phospho-4-hydroxy-L-threonine. O-Phospho-4-hydroxy-L-threonine + 2-Oxoglutarate <=> 2-Oxo-3-hydroxy-4-phosphobutanoate + L-Glutamate (R05085, EC 2.6.1.52). Catalysed by phosphoserine aminotransferase: serC (D9C22_05370).
  D-Ribose 5-phosphate + D-Glyceraldehyde 3-phosphate + L-Glutamine => Pyridoxal phosphate. D-Ribose 5-phosphate + D-Glyceraldehyde 3-phosphate + L-Glutamine <=> Pyridoxal phosphate + L-Glutamate + 3 H2O + Orthophosphate (R10089, EC 4.3.3.6). Catalysed by pyridoxal 5'-phosphate synthase pdxS subunit: pdxS (D9C22_00080); pyridoxal 5'-phosphate synthase pdxT subunit: pdxT (D9C22_00085).

## Modules complete in this genome
  Pyridoxal phosphate biosynthesis, R5P + glyceraldehyde-3P + glutamine => pyridoxal-P (M00916)
